One subsystem of NfH1_transposed_filled_constrained (YahyaFarooqi/AntiGEM), a genome-scale metabolic model of Bacillus subtilis subsp. subtilis str. 168: 17 reactions and 10 genes.
The model file names no subsystems; reactions are grouped by the subsystem or pathway that their identifiers have in BiGG, VMH, KEGG or MetaCyc, so a group may be only a fragment of its pathway.

reaction | equation | compartment | EC | gene rule | PMID
Acetyl-CoA C-acyltransferase (butanoyl-CoA) (r) | Acetyl-CoA + Butanoyl-CoA => 3-Oxohexanoyl-CoA + CoA | cytosol | 2.3.1.9, 2.3.1.16 | fadA [BSU32830] | -
3-hydroxyacyl-CoA dehydrogenase (3-oxohexanoyl-CoA) | 3-Oxohexanoyl-CoA + H+ + NADH => (S)-3-Hydroxyhexanoyl-CoA + NAD+ | cytosol | 1.1.1.35, 1.1.1.211 | fadN [BSU32840] | -
3-hydroxyacyl-CoA dehydratase (3-hydroxyhexanoyl-CoA) | (S)-3-Hydroxyhexanoyl-CoA => H2O + Trans-Hex-2-enoyl-CoA | cytosol | 4.2.1.17, 4.2.1.74 | fadB [BSU28540] or ldeF [BSU18220] | -
Acetyl-CoA C-acyltransferase (hexanoyl-CoA) (r) | Acetyl-CoA + Hexanoyl-CoA (n-C6:0CoA) => 3-Oxooctanoyl-CoA + CoA | cytosol | 2.3.1.9 | fadA [BSU32830] | -
3-hydroxyacyl-CoA dehydrogenase (3-oxooctanoyl-CoA) | 3-Oxooctanoyl-CoA + H+ + NADH => (S)-3-Hydroxyoctanoyl-CoA + NAD+ | cytosol | 1.1.1.35, 1.1.1.211 | fadN [BSU32840] | -
3-hydroxyacyl-CoA dehydratase (3-hydroxyoctanoyl-CoA) | (S)-3-Hydroxyoctanoyl-CoA => H2O + Trans-Oct-2-enoyl-CoA | cytosol | 4.2.1.17, 4.2.1.74 | ldeF [BSU18220] or fadB [BSU28540] | -
Acetyl-CoA C-acyltransferase (octanoyl-CoA) (r) | Acetyl-CoA + Octanoyl-CoA (n-C8:0CoA) => 3-Oxodecanoyl-CoA + CoA | cytosol | 2.3.1.9, 2.3.1.16 | fadA [BSU32830] | -
3-hydroxyacyl-CoA dehydrogenase (3-oxodecanoyl-CoA) | 3-Oxodecanoyl-CoA + H+ + NADH => (S)-3-Hydroxydecanoyl-CoA + NAD+ | cytosol | 1.1.1.35, 1.1.1.211 | fadN [BSU32840] | -
3-hydroxyacyl-CoA dehydratase (3-hydroxydecanoyl-CoA) | (S)-3-Hydroxydecanoyl-CoA => Trans-Dec-2-enoyl-CoA + H2O | cytosol | 4.2.1.17, 4.2.1.74 | ldeF [BSU18220] or fadB [BSU28540] | -
Acetyl-CoA C-acyltransferase (tetradecanoyl-CoA) (r) | Acetyl-CoA + Tetradecanoyl-CoA (n-C14:0CoA) => 3-Oxohexadecanoyl-CoA + CoA | cytosol | 2.3.1.9, 2.3.1.16, 2.3.1.155 | fadA [BSU32830] | -
3-hydroxyacyl-CoA dehydrogenase (3-oxohexadecanoyl-CoA) | 3-Oxohexadecanoyl-CoA + H+ + NADH => (S)-3-Hydroxyhexadecanoyl-CoA + NAD+ | cytosol | 1.1.1.35, 1.1.1.211 | fadN [BSU32840] | -
3-hydroxyacyl-CoA dehydratase (3-hydroxyhexadecanoyl-CoA) | (S)-3-Hydroxyhexadecanoyl-CoA => H2O + Trans-Hexadec-2-enoyl-CoA | cytosol | 4.2.1.17, 4.2.1.74 | ldeF [BSU18220] or fadB [BSU28540] | -
Acetyl-CoA C-acetyltransferase | 2 Acetyl-CoA => Acetoacetyl-CoA + CoA | cytosol | 2.3.1.9 | mmgA [BSU24170] | -
Acetyl-CoA carboxylase | Acetyl-CoA + ATP + Bicarbonate => ADP + H+ + Malonyl CoA + Phosphate | cytosol | 6.4.1.2 | accA [BSU29200] and accD [BSU29210] and accB [BSU24350] and accC [BSU24340] and birA [BSU22440] | -
3-hydroxyacyl-CoA dehydrogenase (3-oxododecanoyl-CoA) | 3-Oxododecanoyl-CoA + H+ + NADH => (S)-3-Hydroxydodecanoyl-CoA + NAD+ | cytosol | 1.1.1.35, 1.1.1.211 | fadN [BSU32840] | -
3-hydroxyacyl-CoA dehydrogenase (3-oxotetradecanoyl-CoA) | 3-Oxotetradecanoyl-CoA + H+ + NADH => (S)-3-Hydroxytetradecanoyl-CoA + NAD+ | cytosol | 1.1.1.35, 1.1.1.211 | fadN [BSU32840] | -
3-hydroxyacyl-CoA dehydratase (3-hydroxytetradecanoyl-CoA) | (S)-3-Hydroxytetradecanoyl-CoA => H2O + Trans-Tetradec-2-enoyl-CoA | cytosol | 4.2.1.17, 4.2.1.74 | ldeF [BSU18220] or fadB [BSU28540] | -

Genes: fadA, mmgA, accA, accD, accB, accC, birA, fadN, fadB, ldeF

Subsystem: Membrane Lipid Metabolism